# Carbon metabolism - Cryptococcus deneoformans B-3501A
KEGG pathway cnb01200
Organism: Cryptococcus deneoformans B-3501A (Eukaryotes > Fungi > Basidiomycetes > Tremellomycetes)
Projected from a reference pathway through KEGG orthologs, so not all of it need apply to this organism.
Class: Pathway map

Carbon metabolism is the most basic aspect of life. This map presents an overall view of central carbon metabolism, where the number of carbons is shown for each compound denoted by a circle, excluding a cofactor (CoA, CoM, THF, or THMPT) that is replaced by an asterisk. The map contains carbon utilization pathways of glycolysis (map00010), pentose phosphate pathway (map00030), and citrate cycle (map00020), and six known carbon fixation pathways (map00710 and map00720) as well as some pathways of methane metabolism (map00680). The six carbon fixation pathways are: (1) reductive pentose phosphate cycle (Calvin cycle) in plants and cyanobacteria that perform oxygenic photosynthesis, (2) reductive citrate cycle in photosynthetic green sulfur bacteria and some chemolithoautotrophs, (3) 3-hydroxypropionate bi-cycle in photosynthetic green nonsulfur bacteria, two variants of 4-hydroxybutyrate pathways in Crenarchaeota called (4) hydroxypropionate-hydroxybutyrate cycle and (5) dicarboxylate-hydroxybutyrate cycle, and (6) reductive acetyl-CoA pathway in methanogenic bacteria.

[Pentose phosphate pathway (Pentose phosphate cycle) (module M00004, complete in this genome)]
1) beta-D-Glucose 6-phosphate => D-Glucono-1,5-lactone 6-phosphate. beta-D-Glucose 6-phosphate + NADP+ <=> D-Glucono-1,5-lactone 6-phosphate + NADPH + H+ (R02736, EC 1.1.1.363, 1.1.1.49). Catalysed by glucose-6-phosphate 1-dehydrogenase: CNBG1480. Alternatively: beta-D-Glucose 6-phosphate + NAD+ <=> D-Glucono-1,5-lactone 6-phosphate + NADH + H+ (R10907, EC 1.1.1.363). Catalysed by glucose-6-phosphate 1-dehydrogenase: CNBG1480.
2) D-Glucono-1,5-lactone 6-phosphate => 6-Phospho-D-gluconate. D-Glucono-1,5-lactone 6-phosphate + H2O <=> 6-Phospho-D-gluconate (R02035, EC 3.1.1.31). Catalysed by 6-phosphogluconolactonase: CNBD2960, CNBE4020.
3) 6-Phospho-D-gluconate => D-Ribulose 5-phosphate. 6-Phospho-D-gluconate + NADP+ <=> D-Ribulose 5-phosphate + CO2 + NADPH + H+ (R01528, EC 1.1.1.44). Catalysed by 6-phosphogluconate dehydrogenase: CNBK2450. Alternatively: 6-Phospho-D-gluconate + NAD+ <=> D-Ribulose 5-phosphate + CO2 + NADH + H+ (R10221, EC 1.1.1.343). Catalysed by 6-phosphogluconate dehydrogenase: CNBK2450.
4) D-Ribulose 5-phosphate <=> D-Xylulose 5-phosphate (R01529, EC 5.1.3.1). Catalysed by ribulose-phosphate 3-epimerase: CNBA6440.
5) From the product of step 3: D-Ribulose 5-phosphate <=> D-Ribose 5-phosphate. D-Ribose 5-phosphate <=> D-Ribulose 5-phosphate (R01056, EC 5.3.1.6). Catalysed by ribose 5-phosphate isomerase A: CNBD1280; ribose 5-phosphate isomerase B: CNBA7880.
6) D-Ribose 5-phosphate + D-Xylulose 5-phosphate <=> Sedoheptulose 7-phosphate + D-Glyceraldehyde 3-phosphate. Sedoheptulose 7-phosphate + D-Glyceraldehyde 3-phosphate <=> D-Ribose 5-phosphate + D-Xylulose 5-phosphate (R01641, EC 2.2.1.1). Catalysed by transketolase: CNBD5360.
7) Sedoheptulose 7-phosphate + D-Glyceraldehyde 3-phosphate <=> D-Erythrose 4-phosphate + D-Fructose 6-phosphate (R08575, EC 2.2.1.2). Catalysed by transaldolase: CNBB0660, CNBK0310.
8) D-Erythrose 4-phosphate + D-Xylulose 5-phosphate <=> D-Fructose 6-phosphate + D-Glyceraldehyde 3-phosphate. D-Fructose 6-phosphate + D-Glyceraldehyde 3-phosphate <=> D-Erythrose 4-phosphate + D-Xylulose 5-phosphate (R01067, EC 2.2.1.1). Catalysed by transketolase: CNBD5360.
9) D-Fructose 6-phosphate <=> alpha-D-Glucose 6-phosphate. alpha-D-Glucose 6-phosphate <=> D-Fructose 6-phosphate (R13199, EC 5.3.1.9). Catalysed by glucose-6-phosphate isomerase: CNBB1690.
10) alpha-D-Glucose 6-phosphate <=> beta-D-Glucose 6-phosphate (R02739, EC 5.3.1.9). Catalysed by glucose-6-phosphate isomerase: CNBB1690.

[Glycolysis (Embden-Meyerhof pathway), glucose => pyruvate (module M00001, complete in this genome)]
1) alpha-D-Glucose => alpha-D-Glucose 6-phosphate. ATP + alpha-D-Glucose <=> ADP + alpha-D-Glucose 6-phosphate (R01786, EC 2.7.1.1). Catalysed by hexokinase: CNBB3020, CNBL1350.
2) alpha-D-Glucose 6-phosphate <=> D-Fructose 6-phosphate. Reaction R13199 (CNBB1690), as in step 9 of module M00004.
3) D-Fructose 6-phosphate => D-Fructose 1,6-bisphosphate. ATP + D-Fructose 6-phosphate <=> ADP + D-Fructose 1,6-bisphosphate (R00756, EC 2.7.1.11). Catalysed by 6-phosphofructokinase 1: CNBJ2390.
4) D-Fructose 1,6-bisphosphate <=> Glycerone phosphate + D-Glyceraldehyde 3-phosphate (R01068, EC 4.1.2.13). Catalysed by fructose-bisphosphate aldolase, class II: CNBB5380, CNBC5390.
5) Glycerone phosphate <=> D-Glyceraldehyde 3-phosphate. D-Glyceraldehyde 3-phosphate <=> Glycerone phosphate (R01015, EC 5.3.1.1). Catalysed by triosephosphate isomerase (TIM): CNBE5000.
6) D-Glyceraldehyde 3-phosphate <=> 3-Phospho-D-glyceroyl phosphate. D-Glyceraldehyde 3-phosphate + Orthophosphate + NAD+ <=> 3-Phospho-D-glyceroyl phosphate + NADH + H+ (R01061, EC 1.2.1.12). Catalysed by glyceraldehyde 3-phosphate dehydrogenase (phosphorylating): CNBF1640, CNBH0320.
7) 3-Phospho-D-glyceroyl phosphate <=> 3-Phospho-D-glycerate. ATP + 3-Phospho-D-glycerate <=> ADP + 3-Phospho-D-glyceroyl phosphate (R01512, EC 2.7.2.3). Catalysed by phosphoglycerate kinase: CNBG2530.
8) 3-Phospho-D-glycerate <=> 2-Phospho-D-glycerate. 2-Phospho-D-glycerate <=> 3-Phospho-D-glycerate (R01518, EC 5.4.2.12). Catalysed by 2,3-bisphosphoglycerate-independent phosphoglycerate mutase: CNBK3140.
9) 2-Phospho-D-glycerate <=> Phosphoenolpyruvate. 2-Phospho-D-glycerate <=> Phosphoenolpyruvate + H2O (R00658, EC 4.2.1.11). Catalysed by enolase 1/2/3: CNBC7070, CNBE5270.
10) Phosphoenolpyruvate => Pyruvate. ATP + Pyruvate <=> ADP + Phosphoenolpyruvate (R00200, EC 2.7.1.40). Catalysed by pyruvate kinase: CNBC4130.

[Citrate cycle (TCA cycle, Krebs cycle) (module M00009, complete in this genome)]
1) Acetyl-CoA + Oxaloacetate <=> Citrate. Citrate + CoA <=> Acetyl-CoA + H2O + Oxaloacetate (R00351, EC 2.3.3.1). Catalysed by citrate synthase: CNBA0490.
2) Citrate => Isocitrate. Citrate <=> cis-Aconitate + H2O (R01325, EC 4.2.1.3). Catalysed by aconitate hydratase: CNBD3720, CNBG3200. Then: Isocitrate <=> cis-Aconitate + H2O (R01900, EC 4.2.1.3). Catalysed by aconitate hydratase: CNBD3720, CNBG3200. Alternatively: Citrate <=> Isocitrate (R01324, EC 4.2.1.3). Catalysed by aconitate hydratase: CNBD3720, CNBG3200.
3) Isocitrate => 2-Oxoglutarate. Isocitrate + NADP+ <=> Oxalosuccinate + NADPH + H+ (R01899, EC 1.1.1.42). Catalysed by isocitrate dehydrogenase: CNBB1650. Then: Oxalosuccinate <=> 2-Oxoglutarate + CO2 (R00268, EC 1.1.1.42). Catalysed by isocitrate dehydrogenase: CNBB1650. Alternatively: Isocitrate + NADP+ <=> 2-Oxoglutarate + CO2 + NADPH + H+ (R00267, EC 1.1.1.42). Catalysed by isocitrate dehydrogenase: CNBB1650. Alternatively: Isocitrate + NAD+ <=> 2-Oxoglutarate + CO2 + NADH + H+ (R00709, EC 1.1.1.41). Catalysed by isocitrate dehydrogenase (NAD+): CNBA4420, CNBJ1400.
4) 2-Oxoglutarate + Enzyme N6-(lipoyl)lysine => [Dihydrolipoyllysine-residue succinyltransferase] S-succinyldihydrolipoyllysine. 2-Oxoglutarate + Thiamin diphosphate <=> 3-Carboxy-1-hydroxypropyl-ThPP + CO2 (R00621, EC 1.2.4.2). Catalysed by 2-oxoglutarate dehydrogenase E1 component: CNBB4000. Then: 3-Carboxy-1-hydroxypropyl-ThPP + Enzyme N6-(lipoyl)lysine <=> [Dihydrolipoyllysine-residue succinyltransferase] S-succinyldihydrolipoyllysine + Thiamin diphosphate (R03316, EC 1.2.4.2). Catalysed by 2-oxoglutarate dehydrogenase E1 component: CNBB4000. Alternatively: 2-Oxoglutarate + Enzyme N6-(lipoyl)lysine <=> [Dihydrolipoyllysine-residue succinyltransferase] S-succinyldihydrolipoyllysine + CO2 (R01700, EC 1.2.4.2). Catalysed by 2-oxoglutarate dehydrogenase E1 component: CNBB4000.
5) [Dihydrolipoyllysine-residue succinyltransferase] S-succinyldihydrolipoyllysine => Succinyl-CoA + Enzyme N6-(dihydrolipoyl)lysine. Succinyl-CoA + Enzyme N6-(dihydrolipoyl)lysine <=> CoA + [Dihydrolipoyllysine-residue succinyltransferase] S-succinyldihydrolipoyllysine (R02570, EC 2.3.1.61). Catalysed by 2-oxoglutarate dehydrogenase E2 component (dihydrolipoamide succinyltransferase): CNBB4720.
6) Enzyme N6-(dihydrolipoyl)lysine => Enzyme N6-(lipoyl)lysine. Enzyme N6-(dihydrolipoyl)lysine + NAD+ <=> Enzyme N6-(lipoyl)lysine + NADH + H+ (R07618, EC 1.8.1.4). Catalysed by dihydrolipoyl dehydrogenase: CNBD0550.
7) Succinyl-CoA <=> Succinate. GTP + Succinate + CoA <=> GDP + Orthophosphate + Succinyl-CoA (R00432, EC 6.2.1.4). Catalysed by succinyl-CoA synthetase alpha subunit: CNBG2700; succinyl-CoA synthetase beta subunit: CNBA7060. Alternatively: ITP + Succinate + CoA <=> IDP + Orthophosphate + Succinyl-CoA (R00727, EC 6.2.1.4). Catalysed by succinyl-CoA synthetase alpha subunit: CNBG2700; succinyl-CoA synthetase beta subunit: CNBA7060.
8) Succinate <=> Fumarate. Quinone + Succinate <=> Hydroquinone + Fumarate (R02164, EC 1.3.5.1). Catalysed by succinate dehydrogenase (ubiquinone) flavoprotein subunit: CNBH3130; succinate dehydrogenase (ubiquinone) iron-sulfur subunit: CNBG1290; succinate dehydrogenase (ubiquinone) cytochrome b560 subunit: CNBA3400; succinate dehydrogenase (ubiquinone) membrane anchor subunit: CNBB4910.
9) Fumarate <=> (S)-Malate. (S)-Malate <=> Fumarate + H2O (R01082, EC 4.2.1.2). Catalysed by fumarate hydratase, class II: CNBC5560.
10) (S)-Malate <=> Oxaloacetate. (S)-Malate + NAD+ <=> Oxaloacetate + NADH + H+ (R00342, EC 1.1.1.37). Catalysed by malate dehydrogenase: CNBG1280, CNBG1650.

[Formaldehyde assimilation, xylulose monophosphate pathway (module M00344, complete in this genome)]
1) Formaldehyde => Glycerone. D-Xylulose 5-phosphate + Formaldehyde <=> D-Glyceraldehyde 3-phosphate + Glycerone (R01440, EC 2.2.1.3). Catalysed by dihydroxyacetone synthase: CNBE0050, CNBM1610.
2) Glycerone => Glycerone phosphate. ATP + Glycerone <=> ADP + Glycerone phosphate (R01011, EC 2.7.1.29). Catalysed by triose/dihydroxyacetone kinase / FAD-AMP lyase (cyclizing): CNBA7870, CNBC3010.
3) Glycerone phosphate <=> D-Fructose 1,6-bisphosphate. Reaction R01068 (CNBB5380, CNBC5390), as in step 4 of module M00001.
4) D-Fructose 1,6-bisphosphate => D-Fructose 6-phosphate. D-Fructose 1,6-bisphosphate + H2O <=> D-Fructose 6-phosphate + Orthophosphate (R00762, EC 3.1.3.11). Catalysed by fructose-1,6-bisphosphatase I: CNBA0460.

[Glyoxylate cycle (module M00012, complete in this genome)]
1) Acetyl-CoA + Oxaloacetate <=> Citrate. Reaction R00351 (CNBA0490), as in step 1 of module M00009.
2) Citrate => cis-Aconitate. Reaction R01325 (CNBD3720, CNBG3200), as in step 2 of module M00009.
3) cis-Aconitate => Isocitrate. Reaction R01900 (CNBD3720, CNBG3200), as in step 2 of module M00009.
4) Isocitrate => Glyoxylate. Isocitrate <=> Succinate + Glyoxylate (R00479, EC 4.1.3.1). Catalysed by isocitrate/methylisocitrate lyase: CNBI3510.
5) Acetyl-CoA + Glyoxylate <=> (S)-Malate. (S)-Malate + CoA <=> Acetyl-CoA + H2O + Glyoxylate (R00472, EC 2.3.3.9). Catalysed by malate synthase: CNBL2980.
6) (S)-Malate <=> Oxaloacetate. Reaction R00342 (CNBG1280, CNBG1650), as in step 10 of module M00009.

[Glycine cleavage system (module M00621, complete in this genome)]
1) Glycine + Lipoylprotein <=> [Protein]-S8-aminomethyldihydrolipoyllysine + CO2 (R03425, EC 1.4.4.2). Catalysed by glycine cleavage system P protein (glycine dehydrogenase): CNBC6200.
2) [Protein]-S8-aminomethyldihydrolipoyllysine + Tetrahydrofolate <=> Dihydrolipoylprotein + 5,10-Methylenetetrahydrofolate + Ammonia (R04125, EC 2.1.2.10). Catalysed by glycine cleavage system T protein (aminomethyltransferase): CNBC2830.
3) Dihydrolipoylprotein => Lipoylprotein. Dihydrolipoylprotein + NAD+ <=> Lipoylprotein + NADH + H+ (R03815, EC 1.8.1.4). Catalysed by dihydrolipoyl dehydrogenase: CNBD0550.
4) From the substrate of step 2: Glycine + Tetrahydrofolate => Ammonia + 5,10-Methylenetetrahydrofolate. Glycine + Tetrahydrofolate + NAD+ <=> 5,10-Methylenetetrahydrofolate + Ammonia + CO2 + NADH + H+ (R01221, EC 1.4.1.27). Catalysed by glycine cleavage system P protein (glycine dehydrogenase): CNBC6200; dihydrolipoyl dehydrogenase: CNBD0550; glycine cleavage system T protein (aminomethyltransferase): CNBC2830; glycine cleavage system H protein: CNBN0440.

[Photorespiration (module M00532, partly present)]
1) D-Ribulose 1,5-bisphosphate => 2-Phosphoglycolate + 3-Phospho-D-glycerate. Reaction R03140. No gene is listed for this step.
2) 2-Phosphoglycolate => Glycolate. Reaction R01334. No gene is listed for this step.
3) Glycolate + Oxygen <=> Glyoxylate + Hydrogen peroxide (R00475, EC 1.1.3.15). Catalysed by (S)-2-hydroxy-acid oxidase: CNBD4280.
4) Hydrogen peroxide => Oxygen. 2 Hydrogen peroxide <=> Oxygen + 2 H2O (R00009, EC 1.11.1.6). Catalysed by catalase: CNBA5410, CNBI0500, CNBI0810, CNBI3030.
5) From the product of step 3: Glyoxylate + L-Glutamate => 2-Oxoglutarate + Glycine. Glycine + 2-Oxoglutarate <=> Glyoxylate + L-Glutamate (R00372, EC 2.6.1.44). Catalysed by alanine-glyoxylate transaminase / serine-glyoxylate transaminase / serine-pyruvate transaminase: CNBI1360.
Alternative to step 5: Glyoxylate => Glycine. L-Alanine + Glyoxylate <=> Pyruvate + Glycine (R00369, EC 2.6.1.44). Catalysed by alanine-glyoxylate transaminase / serine-glyoxylate transaminase / serine-pyruvate transaminase: CNBI1360.
6) Glycine => L-Serine. 5,10-Methylenetetrahydrofolate + Glycine + H2O <=> Tetrahydrofolate + L-Serine (R00945, EC 2.1.2.1). Catalysed by glycine hydroxymethyltransferase: CNBJ3100.
7) L-Serine + Glyoxylate <=> Hydroxypyruvate + Glycine (R00588, EC 2.6.1.45). Catalysed by alanine-glyoxylate transaminase / serine-glyoxylate transaminase / serine-pyruvate transaminase: CNBI1360.
8) Hydroxypyruvate => D-Glycerate. Reaction R01388 or R01392. No gene is listed for this step.
9) D-Glycerate => 3-Phospho-D-glycerate. ATP + D-Glycerate <=> ADP + 3-Phospho-D-glycerate (R01514, EC 2.7.1.31). Catalysed by D-glycerate 3-kinase: CNBH0220.
10) From the product of step 7: Glycine => Ammonia. Reaction R01221 (CNBC6200, CNBD0550, CNBC2830, CNBN0440), as in step 4 of module M00621.

[Malonate semialdehyde pathway, propanoyl-CoA => acetyl-CoA (module M00013, partly present)]
1) Propanoyl-CoA => Propenoyl-CoA. Propanoyl-CoA + Oxygen <=> Propenoyl-CoA + Hydrogen peroxide (R12356, EC 1.3.3.6). Catalysed by acyl-CoA oxidase: CNBG4450.
2) Propenoyl-CoA => 3-Hydroxypropionyl-CoA. 3-Hydroxypropionyl-CoA <=> Propenoyl-CoA + H2O (R03045, EC 4.2.1.17, 4.2.1.-). Catalysed by enoyl-CoA hydratase: CNBH0240; multifunctional beta-oxidation protein: CNBF2170.
3) 3-Hydroxypropionyl-CoA => 3-Hydroxypropanoate. 3-Hydroxypropanoate + CoA <=> 3-Hydroxypropionyl-CoA + H2O (R03158, EC 3.1.2.4). Catalysed by 3-hydroxyisobutyryl-CoA hydrolase: CNBA2830.
4) 3-Hydroxypropanoate => 3-Oxopropanoate. Reaction R01608. No gene is listed for this step.
5) 3-Oxopropanoate => Acetyl-CoA. 3-Oxopropanoate + CoA + NAD+ <=> Acetyl-CoA + CO2 + NADH + H+ (R00705, EC 1.2.1.18, 1.2.1.27). Catalysed by malonate-semialdehyde dehydrogenase (acetylating) / methylmalonate-semialdehyde dehydrogenase: CNBD4330, CNBH1870. Alternatively: 3-Oxopropanoate + CoA + NADP+ <=> Acetyl-CoA + CO2 + NADPH + H+ (R00706, EC 1.2.1.18). Catalysed by malonate-semialdehyde dehydrogenase (acetylating) / methylmalonate-semialdehyde dehydrogenase: CNBD4330, CNBH1870.

[Serine biosynthesis, glycerate-3P => serine (module M00020, partly present)]
1) 3-Phospho-D-glycerate => 3-Phosphonooxypyruvate. 3-Phospho-D-glycerate + NAD+ <=> 3-Phosphonooxypyruvate + NADH + H+ (R01513, EC 1.1.1.95). Catalysed by D-3-phosphoglycerate dehydrogenase / 2-oxoglutarate reductase: CNBA7340.
2) 3-Phosphonooxypyruvate => O-Phospho-L-serine. O-Phospho-L-serine + 2-Oxoglutarate <=> 3-Phosphonooxypyruvate + L-Glutamate (R04173, EC 2.6.1.52). Catalysed by phosphoserine aminotransferase: CNBL0630.
3) O-Phospho-L-serine => L-Serine. Reaction R00582. No gene is listed for this step.

[C4-dicarboxylic acid cycle, phosphoenolpyruvate carboxykinase type (module M00170, partly present)]
1) Phosphoenolpyruvate => Oxaloacetate. Reaction R00345. No gene is listed for this step.
2) Oxaloacetate <=> L-Aspartate. L-Aspartate + 2-Oxoglutarate <=> Oxaloacetate + L-Glutamate (R00355, EC 2.6.1.1). Catalysed by aspartate aminotransferase, mitochondrial: CNBE1690, CNBM0360, CNBM0840.
3) L-Aspartate <=> Oxaloacetate. Reaction R00355 (CNBE1690, CNBM0360, CNBM0840), as in step 2 of module M00170.
4) Oxaloacetate => Phosphoenolpyruvate. ATP + Oxaloacetate <=> ADP + Phosphoenolpyruvate + CO2 (R00341, EC 4.1.1.49). Catalysed by phosphoenolpyruvate carboxykinase (ATP): CNBH3420.

[Further reactions]
Crotonoyl-CoA <=> (S)-3-Hydroxybutanoyl-CoA. (S)-3-Hydroxybutanoyl-CoA <=> Crotonoyl-CoA + H2O (R03026, EC 4.2.1.17). Catalysed by enoyl-CoA hydratase: CNBH0240.
Acetoacetyl-CoA <=> Acetyl-CoA. 2 Acetyl-CoA <=> CoA + Acetoacetyl-CoA (R00238, EC 2.3.1.9). Catalysed by acetyl-CoA C-acetyltransferase: CNBC1890.
D-Erythrose 4-phosphate + Glycerone phosphate => Sedoheptulose 1,7-bisphosphate. Sedoheptulose 1,7-bisphosphate <=> Glycerone phosphate + D-Erythrose 4-phosphate (R01829, EC 4.1.2.13). Catalysed by fructose-bisphosphate aldolase, class II: CNBB5380, CNBC5390.
Pyruvate => Oxaloacetate. ATP + Pyruvate + HCO3- <=> ADP + Orthophosphate + Oxaloacetate (R00344, EC 6.4.1.1). Catalysed by pyruvate carboxylase: CNBF4030.
(S)-Malate <=> Pyruvate. (S)-Malate + NAD+ <=> Pyruvate + CO2 + NADH + H+ (R00214, EC 1.1.1.38). Catalysed by malate dehydrogenase (oxaloacetate-decarboxylating): CNBF1040, CNBH2110.
Pyruvate <=> L-Alanine. L-Alanine + 2-Oxoglutarate <=> Pyruvate + L-Glutamate (R00258, EC 2.6.1.2). Catalysed by alanine transaminase: CNBG3290.
Acetate <=> Acetyl phosphate. ATP + Acetate <=> ADP + Acetyl phosphate (R00315, EC 2.7.2.1). Catalysed by acetate kinase: CNBN1520.
Acetate => Acetyl-CoA. ATP + Acetate + CoA <=> AMP + Diphosphate + Acetyl-CoA (R00235, EC 6.2.1.1). Catalysed by acetyl-CoA synthetase: CNBA7580.
(S)-Malate <=> Pyruvate + CO2. (S)-Malate + NADP+ <=> Pyruvate + CO2 + NADPH + H+ (R00216, EC 1.1.1.40). Catalysed by malate dehydrogenase (oxaloacetate-decarboxylating)(NADP+): CNBN1010.
O-Acetyl-L-serine + Hydrogen sulfide => L-Cysteine. O-Acetyl-L-serine + Hydrogen sulfide <=> L-Cysteine + Acetate (R00897, EC 2.5.1.47). Catalysed by cysteine synthase: CNBI0940, CNBL2560.
D-Ribose 5-phosphate <=> 5-Phospho-alpha-D-ribose 1-diphosphate. ATP + D-Ribose 5-phosphate <=> AMP + 5-Phospho-alpha-D-ribose 1-diphosphate (R01049, EC 2.7.6.1). Catalysed by ribose-phosphate pyrophosphokinase: CNBG2320, CNBL0310.
Pyruvate => Acetyl-CoA. Pyruvate + CoA + NAD+ <=> Acetyl-CoA + CO2 + NADH + H+ (R00209, EC 1.2.1.104). Catalysed by pyruvate dehydrogenase E1 component subunit alpha: CNBF0450; pyruvate dehydrogenase E1 component subunit beta: CNBI1220; dihydrolipoyl dehydrogenase: CNBD0550; pyruvate dehydrogenase E2 component (dihydrolipoyllysine-residue acetyltransferase): CNBD3910.
Butanoyl-CoA => Crotonoyl-CoA. Butanoyl-CoA + FAD <=> FADH2 + Crotonoyl-CoA (R01175, EC 1.3.3.6). Catalysed by acyl-CoA oxidase: CNBG4450.
(S)-3-Hydroxybutanoyl-CoA <=> Acetoacetyl-CoA. (S)-3-Hydroxybutanoyl-CoA + NADP+ <=> Acetoacetyl-CoA + NADPH + H+ (R01976, EC 1.1.1.157). Catalysed by 3-hydroxybutyryl-CoA dehydrogenase: CNBG0390.
2-Oxoglutarate => Succinyl-CoA. 2-Oxoglutarate + CoA + NAD+ <=> Succinyl-CoA + CO2 + NADH + H+ (R08549, EC 1.2.1.105). Catalysed by 2-oxoglutarate dehydrogenase E1 component: CNBB4000; dihydrolipoyl dehydrogenase: CNBD0550; 2-oxoglutarate dehydrogenase E2 component (dihydrolipoamide succinyltransferase): CNBB4720.
alpha-D-Glucose 6-phosphate <=> beta-D-Fructose 6-phosphate (R02740, EC 5.3.1.9). Catalysed by glucose-6-phosphate isomerase: CNBB1690.
L-Serine => Ammonia + Pyruvate. L-Serine <=> Pyruvate + Ammonia (R00220, EC 4.3.1.17, 4.3.1.19). Catalysed by threonine dehydratase: CNBK2110; L-serine/L-threonine ammonia-lyase: CNBE2390, CNBK3250.
Formate => CO2. Formate + NAD+ <=> H+ + CO2 + NADH (R00519, EC 1.17.1.9). Catalysed by formate dehydrogenase: CNBF1330.
D-Gluconic acid => 6-Phospho-D-gluconate. ATP + D-Gluconic acid <=> ADP + 6-Phospho-D-gluconate (R01737, EC 2.7.1.12). Catalysed by gluconokinase: CNBC6830.
Formaldehyde => Formate. S-Formylglutathione + H2O <=> Formate + Glutathione (R00527, EC 3.1.2.12). Catalysed by S-formylglutathione hydrolase: CNBM1600.
Formaldehyde => Formate. S-(Hydroxymethyl)glutathione + NAD+ <=> S-Formylglutathione + NADH + H+ (R06983, EC 1.1.1.284). Catalysed by S-(hydroxymethyl)glutathione dehydrogenase / alcohol dehydrogenase: CNBM1570.
D-Glucono-1,5-lactone => D-Gluconic acid. D-Glucono-1,5-lactone + H2O <=> D-Gluconic acid (R01519, EC 3.1.1.17). Catalysed by gluconolactonase: CNBJ1630.

[Modules complete in this genome]
Formaldehyde assimilation, xylulose monophosphate pathway (M00344)
Citrate cycle, first carbon oxidation, oxaloacetate => 2-oxoglutarate (M00010)
Citrate cycle, second carbon oxidation, 2-oxoglutarate => oxaloacetate (M00011)
Glyoxylate cycle (M00012)
Glycolysis, core module involving three-carbon compounds (M00002)
Pentose phosphate pathway (Pentose phosphate cycle) (M00004)
PRPP biosynthesis, ribose-5P => PRPP (M00005)
Pentose phosphate pathway, oxidative phase, glucose-6P => ribulose-5P (M00006)
Glycolysis (Embden-Meyerhof pathway), glucose => pyruvate (M00001)
Pentose phosphate pathway, non-oxidative phase, fructose-6P => ribose-5P (M00007)
Citrate cycle (TCA cycle, Krebs cycle) (M00009)
Glycine cleavage system (M00621)
Pyruvate oxidation, pyruvate => acetyl-CoA (M00307)
